One subsystem of AGORA2 Helicobacter pylori HP250BFiii, a genome-scale metabolic model of Helicobacter pylori HP250BFiii, version 2.01: 3 reactions and 8 genes.
Reactions are grouped by the subsystem they have in other AGORA2 strains.

1. 2-dehydro-3-deoxy-6-phosphogalactonate aldolase, EC 4.1.2.21
   2-Dehydro-3-deoxy-D-galactonate 6-phosphate ⇌ Glyceraldehyde 3-phosphate + Pyruvate  (cytoplasm)
   Genes: WP_001950111.1 or HMPREF1445_RS09330 or WP_025448399.1 or HMPREF1445_RS07950
   MetaNetX MNXR55208

2. UTP-Glucose-1-Phosphate Uridylyltransferase, EC 2.7.7.9
   D-Glucose 1-phosphate + proton + UTP ⇌ Diphosphate + UDPglucose  (cytoplasm)
   Genes: WP_000591518.1 or HMPREF1445_RS08100
   MetaNetX MNXR69105

3. UDPglucose 4-Epimerase, EC 5.1.3.2
   UDPglucose ⇌ UDP-D-galactose(2-)  (cytoplasm)
   Genes: HMPREF1445_RS03030 or WP_001186054.1
   KEGG R00291; MetaNetX MNXR105057

Genes: WP_001950111.1, HMPREF1445_RS09330, WP_025448399.1, HMPREF1445_RS07950, WP_000591518.1, HMPREF1445_RS08100, HMPREF1445_RS03030, WP_001186054.1

Subsystem: Galactose metabolism